di-trans,poly-cis-undecaprenyl phosphate biosynthesis in an organism or community that the file does not name
Subsystem of SGB_006 (petemeng/metagenomics-best-practices), a genome-scale metabolic model of an organism or community that the file does not name. It holds 10 reactions and 2 genes.

- 7 Isopentenyldiphosphate + trans,trans,cis-Geranylgeranyl diphosphate → 7 PPi + 7 H+ + Bactoprenyl diphosphate in the cytosol. (2E,6E)-farnesyl-diphosphate:isopentenyl-diphosphate cistransferase (adding 8 isopentenyl units) (EC 2.5.1.31), encoded by SGB_006__k141_38720_18.
- H2O + Bactoprenyl diphosphate → Phosphate + 2 H+ + Undecaprenylphosphate in the cytosol. Undecaprenyl-diphosphate phosphohydrolase (EC 3.6.1.27), encoded by SGB_006__k141_14642_5.
- 8 Isopentenyldiphosphate + Farnesyldiphosphate → 8 PPi + 8 H+ + Bactoprenyl diphosphate in the cytosol. Undecaprenyl diphosphate synthase (EC 2.5.1.31), encoded by SGB_006__k141_38720_18.
- H+ + Isopentenyldiphosphate + trans,trans,cis-Geranylgeranyl diphosphate → PPi + ditrans,dicis-Pentaprenyl diphosphate in the cytosol. trans,trans,cis-geranylgeranyl-diphosphate:isopentenyl-diphosphate (EC 2.5.1.31), encoded by SGB_006__k141_38720_18.
- Isopentenyldiphosphate + ditrans,dicis-Pentaprenyl diphosphate → PPi + H+ + ditrans,tricis-Hexaprenyl diphosphate in the cytosol. ditrans,dicis-pentaprenyl-diphosphate:isopentenyl-diphosphate (EC 2.5.1.31), encoded by SGB_006__k141_38720_18.
- Isopentenyldiphosphate + ditrans,tricis-Hexaprenyl diphosphate → PPi + H+ + ditrans,tetracis-Heptaprenyl diphosphate in the cytosol. ditrans,tricis-hexaprenyl-diphosphate:isopentenyl-diphosphate (EC 2.5.1.31), encoded by SGB_006__k141_38720_18.
- Isopentenyldiphosphate + ditrans,tetracis-Heptaprenyl diphosphate → PPi + H+ + ditrans,pentacis-Octaprenyl diphosphate in the cytosol. ditrans,tetracis-heptaprenyl-diphosphate:isopentenyl-diphosphate (EC 2.5.1.31), encoded by SGB_006__k141_38720_18.
- Isopentenyldiphosphate + ditrans,pentacis-Octaprenyl diphosphate → PPi + H+ + ditrans,hexacis-Nonaprenyl diphosphate in the cytosol. ditrans,pentacis-octaprenyl-diphosphate:isopentenyl-diphosphate (EC 2.5.1.31), encoded by SGB_006__k141_38720_18.
- Isopentenyldiphosphate + ditrans,hexacis-Nonaprenyl diphosphate → PPi + 3 H+ + all trans Decaprenyl diphosphate in the cytosol. ditrans,hexacis-nonaprenyl-diphosphate:isopentenyl-diphosphate (EC 2.5.1.31), encoded by SGB_006__k141_38720_18.
- Isopentenyldiphosphate + all trans Decaprenyl diphosphate → PPi + H+ + Bactoprenyl diphosphate in the cytosol. Di-trans-poly-cis-decaprenylcistransferase (EC 2.5.1.31), encoded by SGB_006__k141_38720_18.

Genes: SGB_006__k141_14642_5, SGB_006__k141_38720_18